A KEGG organism pathway
Organism: Sphingopyxis macrogoltabida EY-1 (Prokaryotes > Bacteria > Alphaproteobacteria > Sphingopyxis)
Genes are placed on KEGG's reference pathway by orthology. The organism may not use every step.

Reactions:
* L-Methionine => S-Adenosyl-L-methionine. Orthophosphate + Diphosphate + S-Adenosyl-L-methionine <=> ATP + L-Methionine + H2O (R00177, EC 2.5.1.6). Catalysed by S-adenosylmethionine synthetase: AN936_02640.
* cis-beta-D-Glucosyl-2-hydroxycinnamate => cis-2-Hydroxycinnamate. cis-beta-D-Glucosyl-2-hydroxycinnamate + H2O <=> cis-2-Hydroxycinnamate + D-Glucose (R04998, EC 3.2.1.21). Catalysed by beta-glucosidase: AN936_10580, AN936_11130, AN936_14710; beta-glucosidase: AN936_14740, AN936_14745, AN936_21560.
* 3-Dehydroshikimate => 3,5-Dehydroshikimate. 3-Dehydroshikimate + NADP+ <=> 3,5-Dehydroshikimate + NADPH + H+ (R12885, EC 1.1.1.25). Catalysed by shikimate dehydrogenase: AN936_20535.

This pathway is Biosynthesis of various plant secondary metabolites - Sphingopyxis macrogoltabida EY-1.
KEGG pathway smag00999
Class: Metabolism > Biosynthesis of other secondary metabolites
